One subsystem of AGORA2 Enterococcus faecalis HEF39, a genome-scale metabolic model of Enterococcus faecalis HEF39, version 2.01: 4 reactions and 4 genes.

1. Acetoacetyl Coenzyme A:Acetate Coa-Transferase, EC 6.2.1.16
   Acetoacetate + ATP + Coenzyme A → Acetoacetyl-CoA + AMP + Diphosphate  (cytosol)
   Genes: unknown gene and SC5_RS05655

2. 2-Oxobutanoate formate lyase, EC 2.3.1.54
   2-Oxobutanoate + Coenzyme A → Formate + Propanoyl-CoA  (cytosol)
   Genes: SC5_RS11065

3. Phosphate acetyltransferase, EC 2.3.1.8
   hydrogenphosphate + Propanoyl-CoA → Coenzyme A + Propanoyl phosphate  (cytosol)
   Genes: SC5_RS08020

4. Propionate kinase, EC 2.7.2.1
   ADP + Propanoyl phosphate ⇌ ATP + Propionate  (cytosol)
   Genes: SC5_RS12640

Subsystem: Propanoate metabolism